One subsystem of KBase model GCF_001620305.1, a genome-scale metabolic model of Rhodococcoides fascians D188: 12 reactions and 15 genes.
The model file names no subsystems; reactions are grouped by the subsystem or pathway that their identifiers have in BiGG, VMH, KEGG or MetaCyc, so a group may be only a fragment of its pathway.

1. N-Ribosylnicotinamide:orthophosphate ribosyltransferase, EC 2.4.2.1
   Phosphate + N-Ribosylnicotinamide ⇌ H+ + Nicotinamide + Ribose 1-phosphate  (cytosol)
   Genes: A3L23_RS00560
   KEGG R02294

2. Nicotinamide amidohydrolase, EC 3.5.1.19, 3.5.1.4
   H2O + Nicotinamide → NH3 + Niacin  (cytosol)
   Genes: A3L23_RS13410
   KEGG R01268

3. Nicotinate D-ribonucleoside:orthophosphate ribosyltransferase, EC 2.4.2.1
   Phosphate + Nicotinate D-ribonucleoside ⇌ H+ + Niacin + Ribose 1-phosphate  (cytosol)
   Genes: A3L23_RS00560
   KEGG R02295

4. Nicotinate D-ribonucleotide:diphosphate phosphoribosyltransferase, EC 2.4.2.11
   PPi + Nicotinate ribonucleotide ⇌ PRPP + Niacin  (cytosol)
   Genes: A3L23_RS17645
   KEGG R01724

5. Nicotinate-nucleotide:pyrophosphate phosphoribosyltransferase (carboxylating), EC 2.4.2.19
   H+ + PRPP + Quinolinate → CO2 + PPi + Nicotinate ribonucleotide  (cytosol)
   Genes: A3L23_RS19720
   KEGG R03348

6. ATP:nicotinamide-nucleotide adenylyltransferase, EC 2.7.7.1, 2.7.7.18
   ATP + Nicotinate ribonucleotide ⇌ PPi + Deamido-NAD  (cytosol)
   Genes: A3L23_RS18555
   KEGG R03005

7. Deamido-NAD+:L-glutamine amido-ligase (AMP-forming), EC 6.3.5.1
   H2O + ATP + L-Glutamine + Deamido-NAD → NAD + PPi + AMP + L-Glutamate + 2 H+  (cytosol)
   Genes: A3L23_RS19100
   KEGG R00257

8. deamido-NAD+:ammonia ligase (AMP-forming), EC 6.3.1.5, 6.3.5.1
   ATP + NH3 + Deamido-NAD → NAD + PPi + AMP + 2 H+  (cytosol)
   Genes: A3L23_RS19100 and A3L23_RS23635 and A3L23_RS04735
   KEGG R00189

9. NADPH:NAD+ oxidoreductase (B-specific), EC 1.6.1.1, 1.6.1.2, 1.6.1.3
   NAD + NADPH ⇌ NADH + NADP  (cytosol)
   Genes: A3L23_RS22195 or (A3L23_RS15960 and A3L23_RS15955) or A3L23_RS15965
   KEGG R00112

10. ATP:NAD+ 2'-phosphotransferase, EC 2.7.1.23
   ATP + NAD ⇌ NADP + ADP + H+  (cytosol)
   Genes: A3L23_RS20180
   KEGG R00104

11. L-aspartate:oxygen oxidoreductase, EC 1.4.3.16
   O2 + L-Aspartate → H2O2 + H+ + Iminoaspartate  (cytosol)
   Genes: A3L23_RS19715
   KEGG R00481

12. glycerone phosphate:iminosuccinate alkyltransferase (cyclizing), EC 2.5.1.72
   Glycerone-phosphate + Iminoaspartate → 2 H2O + Phosphate + Quinolinate  (cytosol)
   Genes: A3L23_RS19710
   KEGG R04292

Subsystem: Nicotinate and nicotinamide metabolism